A KEGG organism pathway
Organism: Mycobacterium tuberculosis BT2 (Prokaryotes > Bacteria > Actinomycetota > Mycobacterium)
Derived from the reference map by orthology, which does not show that the pathway is active here.

Genes
* HKBT2_0976: short-chain type dehydrogenase/reductase [K00076; EC 1.1.1.159]

This pathway is Secondary bile acid biosynthesis - Mycobacterium tuberculosis BT2.
KEGG pathway mtuu00121
Class: Metabolism > Lipid metabolism
